# Glycerolipid metabolism - Diaphorobacter sp. JS3050
KEGG pathway dij00561
Organism: Diaphorobacter sp. JS3050 (Prokaryotes > Bacteria > Betaproteobacteria > Diaphorobacter)
Derived from the reference map by orthology, which does not show that the pathway is active here.
Only part of this genome's gene assignments is listed here.
Class: Metabolism > Lipid metabolism

[Reactions]
- Glycerol => sn-Glycerol 3-phosphate. ATP + Glycerol <=> ADP + sn-Glycerol 3-phosphate (R00847, EC 2.7.1.30). Catalysed by glycerol kinase: glpK (HND92_02335).
- Acyl phosphate + sn-Glycerol 3-phosphate => 1-Acyl-sn-glycerol 3-phosphate. Acyl phosphate + sn-Glycerol 3-phosphate <=> 1-Acyl-sn-glycerol 3-phosphate + Orthophosphate (R12241, EC 2.3.1.275). Catalysed by acyl phosphate:glycerol-3-phosphate acyltransferase: plsY (HND92_12190).
- Acyl-[acyl-carrier protein] => Acyl phosphate. Acyl-[acyl-carrier protein] + Orthophosphate <=> Acyl phosphate + Acyl-carrier protein (R12240, EC 2.3.1.274). Catalysed by phosphate acyltransferase: plsX (HND92_14470).
